Atrazine degradation - Marinomonas sp. THO17
KEGG pathway math00791
Organism: Marinomonas sp. THO17 (Prokaryotes > Bacteria > other Gammaproteobacteria > Marinomonas)
Genes are placed on KEGG's reference pathway by orthology. The organism may not use every step.
Only part of this genome's gene assignments is listed here.
Class: Metabolism > Xenobiotics biodegradation and metabolism

Reactions
* Urea => CO2. Urea + H2O <=> CO2 + 2 Ammonia (R00131, EC 3.5.1.5). Catalysed by urease subunit alpha: ureC (THO17_26310); urease subunit gamma: ureA (THO17_26290).
* Urea-1-carboxylate => CO2. Urea-1-carboxylate + H2O <=> 2 CO2 + 2 Ammonia (R00005, EC 3.5.1.54). Catalysed by allophanate hydrolase: atzF (THO17_24850).
* Urea => HCO3-. Urea + 2 H2O <=> HCO3- + 2 Ammonia (R13420, EC 3.5.1.5). Catalysed by urease subunit alpha: ureC; urease subunit gamma: ureA.
